SRR9205541.asm1 (Gibbons-Lab/2021_microbiome_course_data): Transport, solvent extrusion
Organism: an organism or community that the file does not name
16 reactions and 7 genes.
The model file names no subsystems; reactions are grouped by the subsystem or pathway that their identifiers have in BiGG, VMH, KEGG or MetaCyc, so a group may be only a fragment of its pathway.

reaction | equation | compartment | EC | gene rule | PMID
APCt5: Ampicilin  transport out via proton antiport TtgABC system  cytoplasmexternal | Ampicillin [cytosol] + H+ [periplasm] => Ampicillin [extracellular space] + H+ [cytosol] | several | - | k141_44_28 or (k141_13_45 and k141_33_71 and k141_65_120) | -
APCt6: Ampicilin  transport out via proton antiport TtgABC system  periplasmexternal | Ampicillin [periplasm] + H+ [periplasm] => Ampicillin [extracellular space] + H+ [cytosol] | several | - | k141_44_28 or (k141_13_45 and k141_33_71 and k141_65_120) | -
CMt2ex: Chloramphenicol extrusion | Chloramphenicol [cytosol] + H+ [periplasm] => Chloramphenicol [extracellular space] + H+ [cytosol] | several | - | k141_44_28 or (k141_13_45 and k141_33_71 and k141_65_120) | -
CMtexabc: Chloramphenicol extrusion via ABC system | ATP [cytosol] + Chloramphenicol [cytosol] + H2O [cytosol] => ADP [cytosol] + Chloramphenicol [extracellular space] + H+ [cytosol] + Phosphate [cytosol] | several | - | k141_50_72 | -
FALDep: Formaldehyde extrusion pump | Formaldehyde [cytosol] + H+ [periplasm] => Formaldehyde [extracellular space] + H+ [cytosol] | several | - | k141_13_47 and k141_33_71 | -
FALDtpp2: Formaldehyde extrusion  pp | Formaldehyde [cytosol] + H+ [periplasm] => Formaldehyde [periplasm] + H+ [cytosol] | several | - | k141_44_73 | -
INDOLEt5: Indole transport out via proton antiport  cytosolexternal | H+ [periplasm] + Indole [cytosol] => H+ [cytosol] + Indole [extracellular space] | several | - | k141_44_28 or (k141_13_45 and k141_33_71 and k141_65_120) | -
INDOLEt6: Indole transport out via proton antiport  periplasmexternal | H+ [periplasm] + Indole [periplasm] => H+ [cytosol] + Indole [extracellular space] | several | - | k141_44_28 or (k141_13_45 and k141_33_71 and k141_65_120) | -
MXYLt5: M xylene  transport out via proton antiport  cytosolexternal | H+ [periplasm] + M-Xylene [cytosol] => H+ [cytosol] + M-Xylene [extracellular space] | several | - | k141_44_28 or (k141_13_45 and k141_33_71 and k141_65_120) | -
MXYLt6: M xylene transport out via proton antiport  periplasmexternal | H+ [periplasm] + M-Xylene [periplasm] => H+ [cytosol] + M-Xylene [extracellular space] | several | - | k141_44_28 or (k141_13_45 and k141_33_71 and k141_65_120) | -
PEALtabc: Phenylethanol extrusiont via ABC system | ATP [cytosol] + H2O [cytosol] + Phenylethyl alcohol [cytosol] => ADP [cytosol] + H+ [cytosol] + Phenylethyl alcohol [extracellular space] + Phosphate [cytosol] | several | - | k141_50_72 | -
PXYLt5: P xylene  transport out via proton antiport  cytosolexternal | H+ [periplasm] + P-methyltoluene [cytosol] => H+ [cytosol] + P-methyltoluene [extracellular space] | several | - | k141_44_28 or (k141_13_45 and k141_33_71 and k141_65_120) | -
PXYLt6: P xylene transport out via proton antiport  periplasmexternal | H+ [periplasm] + P-methyltoluene [periplasm] => H+ [cytosol] + P-methyltoluene [extracellular space] | several | - | k141_44_28 or (k141_13_45 and k141_33_71 and k141_65_120) | -
TOLt5: Toluene  transport out via proton antiport  cytosolexternal | H+ [periplasm] + Toluene [cytosol] => H+ [cytosol] + Toluene [extracellular space] | several | - | k141_44_28 or (k141_13_45 and k141_33_71 and k141_65_120) | -
TOLt6: Toluene transport out via proton antiport  periplasmexternal | H+ [periplasm] + Toluene [periplasm] => H+ [cytosol] + Toluene [extracellular space] | several | - | k141_44_28 or (k141_13_45 and k141_33_71 and k141_65_120) | -
TTRCYCt5: Tetracycline transport via TtgABC  system | H+ [periplasm] + Tetracycline [cytosol] => H+ [cytosol] + Tetracycline [extracellular space] | several | - | k141_44_28 or (k141_13_45 and k141_33_71 and k141_65_120) | -